1316414.3 (emmamglass/PATHGENN): Drug metabolism - cytochrome P450
Organism: Enterococcus sp. HSIEG1
3 reactions and 3 genes.
The model file names no subsystems; reactions are grouped by the subsystem or pathway that their identifiers have in BiGG, VMH, KEGG or MetaCyc, so a group may be only a fragment of its pathway.
Gene identifiers with a prefix, such as ecas:ECBG_00351, appear to be sequence matches in KEGG and can belong to other species.

reaction | equation | compartment | EC | gene rule | PMID
rxn11834_c: 2-phenyl-1,3-propanediol monocarbamate:NAD+ oxidoreductase | 2-Phenyl-1,3-propanediol monocarbamate + NAD <=> 3-Carbamoyl-2-phenylpropionaldehyde + NADH + H+ | cytosol | 1.1.1.1 | ecas:ECBG_00351 or efi:OG1RF_10106 or reh:H16_B1699 | -
rxn11838_c: 4-hydroxy-5-phenyltetrahydro-1,3-oxazin-2-one:NAD+ oxidoreductase | 4-Hydroxy-5-phenyltetrahydro-1,3-oxazin-2-one + NAD => 5-Phenyl-1,3-oxazinane-2,4-dione + NADH + H+ | cytosol | 1.1.1.1 | ecas:ECBG_00351 or efi:OG1RF_10106 or reh:H16_B1699 | -
rxn11809_c: alcophosphamide:NAD+ oxidoreductase | Aldophosphamide + NADH + H+ <=> Alcophosphamide + NAD | cytosol | 1.1.1.1 | ecas:ECBG_00351 or efi:OG1RF_10106 or reh:H16_B1699 | -